One subsystem of Genome-scale model of Yarrowia lipolytica W29 (yhong075-sketch/iyali26_gem), a genome-scale metabolic model of Yarrowia lipolytica: 3 reactions.

1. Succinyl-CoA transport
   succinyl-CoA [mitochondria] <=> Succinyl-CoA [cytoplasm] + 5 H+_p+1 [cytoplasm]
   MetaNetX MNXR179885

2. 3-Methylbutanoyl-CoA transport
   3-methylbutanoyl-CoA [mitochondria] <=> 3-Methylbutanoyl-CoA [cytoplasm] + 4 H+_p+1 [cytoplasm]
   MetaNetX MNXR100894

3. 3-Methylcrotonyl-CoA transport
   3-methylcrotonyl-CoA [mitochondria] <=> 3-Methylcrotonyl-CoA [cytoplasm]

Subsystem: Transport,